Purine Nucleotides De Novo Biosynthesis (PW451599)

Organism: Escherichia coli O6:H1 (strain CFT073 / ATCC 700928 / UPEC)
Category: Metabolic
Propagated by homology from PW000910

Description:
The biosynthesis of purine nucleotides is a complex process that begins with a phosphoribosyl pyrophosphate. This compound interacts with water and L-glutamine through a amidophosphoribosyl transferase resulting in a pyrophosphate, L-glutamic acid and a 5-phosphoribosylamine. The latter compound proceeds to interact with a glycine through an ATP driven phosphoribosylamine-glycine ligase resulting in the addition of glycine to the compound. This reaction releases an ADP, a phosphate, a hydrogen ion and a N1-(5-phospho-β-D-ribosyl)glycinamide. The latter compound interacts with formic acid, through an ATP driven phosphoribosylglycinamide formyltransferase 2 resulting in a phosphate, an ADP, a hydrogen ion and a 5-phosphoribosyl-N-formylglycinamide. The latter compound interacts with L-glutamine, and water through an ATP-driven phosphoribosylformylglycinamide synthetase resulting in a release of a phosphate, an ADP, a hydrogen ion, a L-glutamic acid and a 2-(formamido)-N1-(5-phospho-D-ribosyl)acetamidine. The latter compound interacts with an ATP driven phosphoribosylformylglycinamide cyclo-ligase resulting in a release of ADP, a phosphate, a hydrogen ion and a 5-aminoimidazole ribonucleotide. The latter compound interacts with a hydrogen carbonate through an ATP driven N5-carboxyaminoimidazole ribonucleotide synthetase resulting in a release of a phosphate, an ADP, a hydrogen ion and a N5-carboxyaminoimidazole ribonucleotide.The latter compound then interacts with a N5-carboxyaminoimidazole ribonucleotide mutase resulting in a 5-amino-1-(5-phospho-D-ribosyl)imidazole-4-carboxylate. This compound interacts with an L-aspartic acid through an ATP driven phosphoribosylaminoimidazole-succinocarboxamide synthase resulting in a phosphate, an ADP, a hydrogen ion and a SAICAR. SAICAR interacts with an adenylosuccinate lyase resulting in a fumaric acid and an AICAR. AICAR interacts with a formyltetrahydrofolate through a AICAR transformylase / IMP cyclohydrolase resulting in a release of a tetrahydropterol mono-l-glutamate and a FAICAR. The latter compound, FAICAR, interacts in a reversible reaction through a AICAR transformylase / IMP cyclohydrolase resulting in a release of water and Inosinic acid. Inosinic acid can be metabolized to produce dGTP and dATP three different methods each. dGTP: Inosinic acid, water and NAD are processed by IMP dehydrogenase resulting in a release of NADH, a hydrogen ion and Xanthylic acid. Xanthylic acid interacts with L-glutamine, and water through an ATP driven GMP synthetase resulting in pyrophosphate, AMP, L-glutamic acid, a hydrogen ion and Guanosine monophosphate. The latter compound is the phosphorylated by reacting with an ATP driven guanylate kinase resulting in a release of ADP and a Gaunosine diphosphate. Guanosine diphosphate can be metabolized in three different ways: 1.-Guanosine diphosphate is phosphorylated by an ATP-driven nucleoside diphosphate kinase resulting in an ADP and a Guanosine triphosphate. This compound interacts with a reduced flavodoxin protein through a ribonucleoside-triphosphate reductase resulting in a oxidized flavodoxin a water moleculer and a dGTP 2.-Guanosine diphosphate interacts with a reduced NrdH glutaredoxin-like proteins through a ribonucleoside-diphosphate reductase 2 resulting in the release of an oxidized NrdH glutaredoxin-like protein, a water molecule and a dGDP. The dGDP is then phosphorylated by interacting with an ATP-driven nucleoside diphosphate kinase resulting in an ADP and dGTP. 3.-Guanosine diphosphate interacts with a reduced thioredoxin ribonucleoside diphosphate reductase 1 resulting in a release of a water molecule, an oxidized thioredoxin and a dGDP. The dGDP is then phosphorylated by interacting with an ATP-driven nucleoside diphosphate kinase resulting in an ADP and dGTP. dATP: Inosinic acid interacts with L-aspartic acid through an GTP driven adenylosuccinate synthase results in the release of GDP, a hydrogen ion, a phosphate and N(6)-(1,2-dicarboxyethyl)AMP. The latter compound is then cleaved by a adenylosuccinate lyase resulting in a fumaric acid and an Adenosine monophosphate. This compound is then phosphorylated by an adenylate kinase resulting in the release of ATP and an adenosine diphosphate. Adenosine diphosphate can be metabolized in three different ways: 1.-Adenosine diphosphate is involved in a reversible reaction by interacting with a hydrogen ion and a phosphate through a ATP synthase / thiamin triphosphate synthase resulting in a hydrogen ion, a water molecule and an Adenosine triphosphate. The adenosine triphosphate interacts with a reduced flavodoxin through a ribonucleoside-triphosphate reductase resulting in an oxidized flavodoxin, a water molecule and a dATP 2.- Adenosine diphosphate interacts with an reduced thioredoxin through a ribonucleoside diphosphate reductase 1 resulting in a release of a water molecule, a oxidized thioredoxin and a dADP. The dADP is then phosphorylated by a nucleoside diphosphate kinase resulting in the release of ADP and a dATP 3.- Adenosine diphosphate interacts with an reduced NrdH glutaredoxin-like protein through a ribonucleoside diphosphate reductase 2 resulting in a release of a water molecule, a oxidized glutaredoxin-like protein and a dADP. The dADP is then phosphorylated by a nucleoside diphosphate kinase resulting in the release of ADP and a dATP